One subsystem of Pelagibacter ubique HTCC1062 SEED model (ModelSEED/ProjectNotebooks), a genome-scale metabolic model of Candidatus Pelagibacter ubique HTCC1062: 4 reactions and 3 genes.

- beta-D-Glucose 6-phosphate <=> D-fructose-6-phosphate in the cytosol. beta-D-Glucose 6-phosphate ketol-isomerase (EC 5.3.1.9), encoded by peg.870.
- D-glucose-6-phosphate <=> D-fructose-6-phosphate in the cytosol. D-Glucose-6-phosphate ketol-isomerase (EC 5.3.1.9), encoded by peg.870.
- L-Glutamine + D-fructose-6-phosphate <=> L-Glutamate + D-Glucosamine phosphate in the cytosol. L-Glutamine:D-fructose-6-phosphate aminotransferase (hexose (EC 2.6.1.16), encoded by peg.95.
- D-fructose-1,6-bisphosphate <=> Glycerone-phosphate + Glyceraldehyde3-phosphate in the cytosol. D-Fructose-1,6-bisphosphate D-glyceraldehyde-3-phosphate-lyase (EC 4.1.2.13), encoded by peg.1129.

Subsystem: Formaldehyde assimilation: Ribulose monophosphate pathway